A KEGG organism pathway
Organism: Manis javanica (Malayan pangolin) (Eukaryotes > Animals > Mammals > Pholidota) (part 1 of 3)
Derived from the reference map by orthology, which does not show that the pathway is active here.

Reaction sequence 1:
1. Glycine <=> 5-Aminolevulinate. Succinyl-CoA + Glycine <=> 5-Aminolevulinate + CoA + CO2 (R00830, EC 2.3.1.37). Catalysed by 5-aminolevulinate synthase: ALAS2 (108389942), ALAS1 (108404434).
2. 5-Aminolevulinate <=> Porphobilinogen. 2 5-Aminolevulinate <=> Porphobilinogen + 2 H2O (R00036, EC 4.2.1.24). Catalysed by porphobilinogen synthase: ALAD (108389732).
3. Porphobilinogen <=> Hydroxymethylbilane. 4 Porphobilinogen + H2O <=> Hydroxymethylbilane + 4 Ammonia (R00084, EC 2.5.1.61). Catalysed by hydroxymethylbilane synthase: HMBS (108390908).
4. Hydroxymethylbilane <=> Uroporphyrinogen III. Hydroxymethylbilane <=> Uroporphyrinogen III + H2O (R03165, EC 4.2.1.75). Catalysed by uroporphyrinogen-III synthase: UROS (108383815).
5. Uroporphyrinogen III <=> Coproporphyrinogen III. Uroporphyrinogen III <=> Coproporphyrinogen III + 4 CO2 (R03197, EC 4.1.1.37). Catalysed by uroporphyrinogen decarboxylase: UROD (108397306).
6. Coproporphyrinogen III <=> Protoporphyrinogen IX. Coproporphyrinogen III + Oxygen <=> Protoporphyrinogen IX + 2 CO2 + 2 H2O (R03220, EC 1.3.3.3). Catalysed by coproporphyrinogen III oxidase: CPOX (108404911).
7. Protoporphyrinogen IX <=> Protoporphyrin. Protoporphyrinogen IX + 3 Oxygen <=> Protoporphyrin + 3 Hydrogen peroxide (R03222, EC 1.3.3.4). Catalysed by protoporphyrinogen/coproporphyrinogen III oxidase: PPOX (108394554).
8. Protoporphyrin <=> Heme. Protoporphyrin + Fe2+ <=> Heme + 2 H+ (R00310, EC 4.98.1.1). Catalysed by protoporphyrin/coproporphyrin ferrochelatase: FECH (108409066).

Reaction sequence 2:
1. Acetyl-CoA <=> Acetoacetyl-CoA. 2 Acetyl-CoA <=> CoA + Acetoacetyl-CoA (R00238, EC 2.3.1.16, 2.3.1.9). Catalysed by acetyl-CoA C-acetyltransferase: ACAT1 (108388483), ACAT2 (108400571); acetyl-CoA acyltransferase 2: ACAA2 (108400223); acetyl-CoA acyltransferase: HADHB (108401860), 118966967; acetyl-CoA acyltransferase 1: ACAA1 (108401028).
2. Acetoacetyl-CoA + Acetyl-CoA <=> (S)-3-Hydroxy-3-methylglutaryl-CoA. (S)-3-Hydroxy-3-methylglutaryl-CoA + CoA <=> Acetyl-CoA + H2O + Acetoacetyl-CoA (R01978, EC 2.3.3.10). Catalysed by hydroxymethylglutaryl-CoA synthase: HMGCS2 (108390795), HMGCS1 (108400108).
3. (S)-3-Hydroxy-3-methylglutaryl-CoA <=> (R)-Mevalonate. (R)-Mevalonate + CoA + 2 NADP+ <=> (S)-3-Hydroxy-3-methylglutaryl-CoA + 2 NADPH + 2 H+ (R02082, EC 1.1.1.34). Catalysed by hydroxymethylglutaryl-CoA reductase (NADPH): HMGCR (108408321).
4. (R)-Mevalonate <=> (R)-5-Phosphomevalonate. ATP + (R)-Mevalonate <=> ADP + (R)-5-Phosphomevalonate (R02245, EC 2.7.1.36). Catalysed by mevalonate kinase: MVK (108399875).
5. (R)-5-Phosphomevalonate <=> (R)-5-Diphosphomevalonate. ATP + (R)-5-Phosphomevalonate <=> ADP + (R)-5-Diphosphomevalonate (R03245, EC 2.7.4.2). Catalysed by phosphomevalonate kinase: PMVK (108407287).
6. (R)-5-Diphosphomevalonate <=> Isopentenyl diphosphate. ATP + (R)-5-Diphosphomevalonate <=> ADP + Orthophosphate + Isopentenyl diphosphate + CO2 (R01121, EC 4.1.1.33). Catalysed by diphosphomevalonate decarboxylase: MVD (108385620).
7. Isopentenyl diphosphate <=> Dimethylallyl diphosphate (R01123, EC 5.3.3.2). Catalysed by isopentenyl-diphosphate Delta-isomerase: IDI1 (108386595).

Reaction sequence 3:
1. Dimethylallyl diphosphate + Isopentenyl diphosphate <=> Geranyl diphosphate. Dimethylallyl diphosphate + Isopentenyl diphosphate <=> Diphosphate + Geranyl diphosphate (R01658, EC 2.5.1.1). Catalysed by farnesyl diphosphate synthase: FDPS (108407273); geranylgeranyl diphosphate synthase, type III: GGPS1 (108408921).
2. Geranyl diphosphate + Isopentenyl diphosphate <=> trans,trans-Farnesyl diphosphate. Geranyl diphosphate + Isopentenyl diphosphate <=> Diphosphate + trans,trans-Farnesyl diphosphate (R02003, EC 2.5.1.10). Catalysed by farnesyl diphosphate synthase: FDPS; geranylgeranyl diphosphate synthase, type III: GGPS1.
3. trans,trans-Farnesyl diphosphate + Isopentenyl diphosphate <=> Geranylgeranyl diphosphate. trans,trans-Farnesyl diphosphate + Isopentenyl diphosphate <=> Diphosphate + Geranylgeranyl diphosphate (R02061, EC 2.5.1.29). Catalysed by geranylgeranyl diphosphate synthase, type III: GGPS1.

Reaction sequence 4 (genes listed for only part of it):
1. trans,trans-Farnesyl diphosphate <=> Presqualene diphosphate. 2 trans,trans-Farnesyl diphosphate <=> Diphosphate + Presqualene diphosphate (R00702, EC 2.5.1.21). Catalysed by farnesyl-diphosphate farnesyltransferase: FDFT1 (108402363).
2. Presqualene diphosphate <=> Squalene. Presqualene diphosphate + NADPH + H+ <=> Diphosphate + Squalene + NADP+ (R02872, EC 2.5.1.21). Catalysed by farnesyl-diphosphate farnesyltransferase: FDFT1.
3. Squalene <=> (S)-2,3-Epoxysqualene. Squalene + Oxygen + [Reduced NADPH---hemoprotein reductase] <=> (S)-2,3-Epoxysqualene + [Oxidized NADPH---hemoprotein reductase] + H2O (R02874, EC 1.14.14.17). Catalysed by squalene monooxygenase: SQLE (108400205).
4. (S)-2,3-Epoxysqualene <=> Lanosterol (R03199, EC 5.4.99.7). Catalysed by lanosterol synthase: LSS (108409563).
5. Lanosterol <=> 4,4-Dimethyl-5alpha-cholesta-8,14,24-trien-3beta-ol. Lanosterol + 3 [Reduced NADPH---hemoprotein reductase] + 3 Oxygen <=> 4,4-Dimethyl-5alpha-cholesta-8,14,24-trien-3beta-ol + Formate + 3 [Oxidized NADPH---hemoprotein reductase] + 4 H2O (R05640, EC 1.14.14.154). Catalysed by sterol 14alpha-demethylase: CYP51A1 (108389928).
6. 4,4-Dimethyl-5alpha-cholesta-8,14,24-trien-3beta-ol <=> 14-Demethyllanosterol. 14-Demethyllanosterol + NADP+ <=> 4,4-Dimethyl-5alpha-cholesta-8,14,24-trien-3beta-ol + NADPH + H+ (R05639, EC 1.3.1.70). Catalysed by Delta14-sterol reductase: TM7SF2 (108396387); Delta14-sterol reductase (lamin-B receptor): LBR (108403503).
7. 14-Demethyllanosterol <=> 4alpha-Methylzymosterol-4-carboxylate. 14-Demethyllanosterol + 6 Ferrocytochrome b5 + 3 Oxygen + 6 H+ <=> 4alpha-Methylzymosterol-4-carboxylate + 6 Ferricytochrome b5 + 4 H2O (R07509, EC 1.14.18.9). Catalysed by methylsterol monooxygenase: MSMO1 (108394573).
8. 4alpha-Methylzymosterol-4-carboxylate <=> 3-Keto-4-methylzymosterol. 4alpha-Methylzymosterol-4-carboxylate + NADP+ <=> 3-Keto-4-methylzymosterol + NADPH + H+ + CO2 (R07494, EC 1.1.1.170). Catalysed by sterol-4alpha-carboxylate 3-dehydrogenase (decarboxylating): NSDHL (108402575).
9. 3-Keto-4-methylzymosterol <=> 4alpha-Methylzymosterol. 3-Keto-4-methylzymosterol + NADPH + H+ <=> 4alpha-Methylzymosterol + NADP+ (R07495, EC 1.1.1.270). Catalysed by 17beta-estradiol 17-dehydrogenase / 3beta-hydroxysteroid 3-dehydrogenase: HSD17B7 (108396655).
10. 4alpha-Methylzymosterol <=> 4alpha-Carboxy-5alpha-cholesta-8,24-dien-3beta-ol. 4alpha-Methylzymosterol + 6 Ferrocytochrome b5 + 3 Oxygen + 6 H+ <=> 4alpha-Carboxy-5alpha-cholesta-8,24-dien-3beta-ol + 6 Ferricytochrome b5 + 4 H2O (R12403, EC 1.14.18.9). Catalysed by methylsterol monooxygenase: MSMO1.
11. 4alpha-Carboxy-5alpha-cholesta-8,24-dien-3beta-ol <=> Zymosterone. 4alpha-Carboxy-5alpha-cholesta-8,24-dien-3beta-ol + NADP+ <=> Zymosterone + NADPH + H+ + CO2 (R12404, EC 1.1.1.170). Catalysed by sterol-4alpha-carboxylate 3-dehydrogenase (decarboxylating): NSDHL.
12. Zymosterone <=> Zymosterol. Zymosterone + NADPH + H+ <=> Zymosterol + NADP+ (R12405, EC 1.1.1.270). Catalysed by 17beta-estradiol 17-dehydrogenase / 3beta-hydroxysteroid 3-dehydrogenase: HSD17B7.
13. Zymosterol <=> Fecosterol. Reaction R04427. No gene is listed for this step.
14. Fecosterol => Episterol. Reaction R07497. No gene is listed for this step.
15. Episterol <=> 5-Dehydroepisterol. Episterol + 2 Ferrocytochrome b5 + Oxygen + 2 H+ <=> 5-Dehydroepisterol + 2 Ferricytochrome b5 + 2 H2O (R07491, EC 1.14.19.20). Catalysed by Delta7-sterol 5-desaturase: SC5D (108389489).
16. 5-Dehydroepisterol <=> Ergosta-5,7,22,24(28)-tetraen-3beta-ol. Reaction R07506. No gene is listed for this step.
17. Ergosta-5,7,22,24(28)-tetraen-3beta-ol <=> Ergosterol. Reaction R05641. No gene is listed for this step.
18. Ergosterol => Vitamin D2. Ergosterol + hn <=> Vitamin D2 (R03677). Non-enzymatic.

Reaction sequence 5 (genes listed for only part of it):
1. D-Ribulose 1,5-bisphosphate <=> 2-Phosphoglycolate + 3-Phospho-D-glycerate. Reaction R03140. No gene is listed for this step.
2. 2-Phosphoglycolate <=> Glycolate. 2-Phosphoglycolate + H2O <=> Glycolate + Orthophosphate (R01334, EC 3.1.3.18). Catalysed by phosphoglycolate phosphatase: PGP (108406991).
3. Glycolate + Oxygen <=> Glyoxylate + Hydrogen peroxide (R00475, EC 1.1.3.15). Catalysed by (S)-2-hydroxy-acid oxidase: HAO1 (108389694), HAO2 (108390799).
4. Hydrogen peroxide <=> Oxygen. 2 Hydrogen peroxide <=> Oxygen + 2 H2O (R00009, EC 1.11.1.6). Catalysed by catalase: CAT (108384913).
5. From the product of step 3: Glyoxylate + L-Glutamate <=> 2-Oxoglutarate + Glycine. Glycine + 2-Oxoglutarate <=> Glyoxylate + L-Glutamate (R00372, EC 2.6.1.44). Catalysed by alanine-glyoxylate transaminase / (R)-3-amino-2-methylpropionate-pyruvate transaminase: AGXT2 (108405850); alanine-glyoxylate transaminase / serine-glyoxylate transaminase / serine-pyruvate transaminase: AGXT (108399793).
* Alternative to step 5: Glyoxylate => Glycine. L-Alanine + Glyoxylate <=> Pyruvate + Glycine (R00369, EC 2.6.1.44). Catalysed by alanine-glyoxylate transaminase / (R)-3-amino-2-methylpropionate-pyruvate transaminase: AGXT2; alanine-glyoxylate transaminase / serine-glyoxylate transaminase / serine-pyruvate transaminase: AGXT.
6. Glycine <=> L-Serine. 5,10-Methylenetetrahydrofolate + Glycine + H2O <=> Tetrahydrofolate + L-Serine (R00945, EC 2.1.2.1). Catalysed by glycine hydroxymethyltransferase: SHMT2 (108385826), SHMT1 (108395479).
7. L-Serine + Glyoxylate <=> Hydroxypyruvate + Glycine (R00588, EC 2.6.1.45). Catalysed by alanine-glyoxylate transaminase / serine-glyoxylate transaminase / serine-pyruvate transaminase: AGXT.
8. Hydroxypyruvate <=> D-Glycerate. D-Glycerate + NAD+ <=> Hydroxypyruvate + NADH + H+ (R01388, EC 1.1.1.81). Catalysed by glyoxylate/hydroxypyruvate reductase: GRHPR (108397497). Alternatively: D-Glycerate + NADP+ <=> Hydroxypyruvate + NADPH + H+ (R01392, EC 1.1.1.79, 1.1.1.81). Catalysed by glyoxylate/hydroxypyruvate reductase: GRHPR.
9. D-Glycerate <=> 3-Phospho-D-glycerate. Reaction R01514. No gene is listed for this step.
10. From the product of step 7: Glycine <=> Ammonia. Glycine + Tetrahydrofolate + NAD+ <=> 5,10-Methylenetetrahydrofolate + Ammonia + CO2 + NADH + H+ (R01221, EC 1.4.1.27). Catalysed by glycine cleavage system P protein (glycine dehydrogenase): GLDC (108385177); dihydrolipoyl dehydrogenase: DLD (108398223); glycine cleavage system T protein (aminomethyltransferase): AMT (108383243); glycine cleavage system H protein: 108389761, GCSH (108396471), 118970586.

Reaction sequence 6 (genes listed for only part of it):
1. Ammonia <=> L-Glutamine. ATP + L-Glutamate + Ammonia <=> ADP + Orthophosphate + L-Glutamine (R00253, EC 6.3.1.2). Catalysed by glutamine synthetase: GLUL (108405130).
2. L-Glutamine <=> Carbamoyl phosphate. 2 ATP + L-Glutamine + HCO3- + H2O <=> 2 ADP + Orthophosphate + L-Glutamate + Carbamoyl phosphate (R00575, EC 6.3.5.5). Catalysed by carbamoyl-phosphate synthase / aspartate carbamoyltransferase / dihydroorotase: CAD (108391199).
3. Carbamoyl phosphate <=> L-Citrulline. Carbamoyl phosphate + L-Ornithine <=> Orthophosphate + L-Citrulline (R01398, EC 2.1.3.3). Catalysed by ornithine carbamoyltransferase: OTC (108399907).
4. L-Citrulline <=> N-(L-Arginino)succinate. ATP + L-Citrulline + L-Aspartate <=> AMP + Diphosphate + N-(L-Arginino)succinate (R01954, EC 6.3.4.5). Catalysed by argininosuccinate synthase: ASS1 (108394436).
5. N-(L-Arginino)succinate <=> L-Arginine. N-(L-Arginino)succinate <=> Fumarate + L-Arginine (R01086, EC 4.3.2.1). Catalysed by argininosuccinate lyase: ASL (108402260).
6. L-Arginine <=> CO2 + Ammonia. Reaction R13308. No gene is listed for this step.

Reaction sequence 7 (genes listed for only part of it):
1. Acetyl-CoA + Oxaloacetate <=> Citrate. Citrate + CoA <=> Acetyl-CoA + H2O + Oxaloacetate (R00351, EC 2.3.3.1). Catalysed by citrate synthase: CS (108402231).
2. Citrate <=> cis-Aconitate. Citrate <=> cis-Aconitate + H2O (R01325, EC 4.2.1.3). Catalysed by aconitate hydratase: ACO2 (108399628), ACO1 (108400803).
3. cis-Aconitate <=> Isocitrate. Isocitrate <=> cis-Aconitate + H2O (R01900, EC 4.2.1.3). Catalysed by aconitate hydratase: ACO2, ACO1.
4. Isocitrate <=> Glyoxylate. Reaction R00479. No gene is listed for this step.
5. Acetyl-CoA + Glyoxylate => (S)-Malate. Reaction R00472 or R00473 then R10612. No gene is listed for this step.
6. (S)-Malate <=> Oxaloacetate. (S)-Malate + NAD+ <=> Oxaloacetate + NADH + H+ (R00342, EC 1.1.1.37). Catalysed by malate dehydrogenase: MDH1 (108402755); malate dehydrogenase: MDH2 (108393301).

Further reactions:
* Obtusifoliol <=> 4alpha-Methyl-5alpha-ergosta-8,14,24(28)-trien-3beta-ol. Obtusifoliol + 3 [Reduced NADPH---hemoprotein reductase] + 3 Oxygen <=> 4alpha-Methyl-5alpha-ergosta-8,14,24(28)-trien-3beta-ol + Formate + 3 [Oxidized NADPH---hemoprotein reductase] + 4 H2O (R05731, EC 1.14.14.154). Catalysed by sterol 14alpha-demethylase: CYP51A1.
* 4alpha-Methyl-5alpha-ergosta-8,14,24(28)-trien-3beta-ol <=> 4alpha-Methylfecosterol. 4alpha-Methyl-5alpha-ergosta-8,14,24(28)-trien-3beta-ol + NADPH + H+ <=> 4alpha-Methylfecosterol + NADP+ (R07483, EC 1.3.1.70). Catalysed by Delta14-sterol reductase: TM7SF2.
* 4alpha-Methylfecosterol <=> 24-Methylenelophenol (R07484, EC 5.3.3.5). Catalysed by cholestenol Delta-isomerase: EBP (108404731).
* Delta7-Avenasterol <=> 5-Dehydroavenasterol. Delta7-Avenasterol + 2 Ferrocytochrome b5 + Oxygen + 2 H+ <=> 5-Dehydroavenasterol + 2 Ferricytochrome b5 + 2 H2O (R07486, EC 1.14.19.20). Catalysed by Delta7-sterol 5-desaturase: SC5D.
* 5-Dehydroavenasterol <=> Isofucosterol (R07487, EC 1.3.1.21). Catalysed by 7-dehydrocholesterol reductase: DHCR7 (108394434).
* Isofucosterol <=> beta-Sitosterol. Isofucosterol + NADPH + H+ <=> beta-Sitosterol + NADP+ (R07488, EC 1.3.1.-). Catalysed by Delta24-sterol reductase: DHCR24 (108394011).
* 5-Dehydroepisterol <=> 24-Methylenecholesterol (R07492, EC 1.3.1.21). Catalysed by 7-dehydrocholesterol reductase: DHCR7.
* 24-Methylenecholesterol <=> Campesterol. 24-Methylenecholesterol + NADPH + H+ <=> Campesterol + NADP+ (R07493, EC 1.3.1.-). Catalysed by Delta24-sterol reductase: DHCR24.
* OPC8-CoA <=> trans-2-Enoyl-OPC8-CoA. OPC8-CoA + FAD <=> trans-2-Enoyl-OPC8-CoA + FADH2 (R07888, EC 1.3.3.6). Catalysed by acyl-CoA oxidase: ACOX3 (108403833), ACOX1 (108406048).
* 3-Oxo-OPC8-CoA <=> OPC6-CoA. OPC6-CoA + Acetyl-CoA <=> CoA + 3-Oxo-OPC8-CoA (R07891, EC 2.3.1.16). Catalysed by acetyl-CoA acyltransferase 1: ACAA1.
* OPC6-CoA <=> trans-2-Enoyl-OPC6-CoA. OPC6-CoA + FAD <=> trans-2-Enoyl-OPC6-CoA + FADH2 (R07892, EC 1.3.3.6). Catalysed by acyl-CoA oxidase: ACOX3, ACOX1.
* 3-Oxo-OPC6-CoA <=> OPC4-CoA. OPC4-CoA + Acetyl-CoA <=> CoA + 3-Oxo-OPC6-CoA (R07895, EC 2.3.1.16). Catalysed by acetyl-CoA acyltransferase 1: ACAA1.
* OPC4-CoA <=> trans-2-Enoyl-OPC4-CoA. OPC4-CoA + FAD <=> trans-2-Enoyl-OPC4-CoA + FADH2 (R07896, EC 1.3.3.6). Catalysed by acyl-CoA oxidase: ACOX3, ACOX1.
* 3-Oxo-OPC4-CoA <=> (+)-7-Isojasmonic acid CoA. (+)-7-Isojasmonic acid CoA + Acetyl-CoA <=> CoA + 3-Oxo-OPC4-CoA (R07899, EC 2.3.1.16). Catalysed by acetyl-CoA acyltransferase 1: ACAA1.
* 3-Methyl-2-oxobutanoic acid <=> L-Valine. L-Valine + 2-Oxoglutarate <=> 3-Methyl-2-oxobutanoic acid + L-Glutamate (R01214, EC 2.6.1.42). Catalysed by branched-chain amino acid aminotransferase: BCAT2 (108400328).
* (S)-3-Methyl-2-oxopentanoic acid <=> L-Isoleucine. L-Isoleucine + 2-Oxoglutarate <=> (S)-3-Methyl-2-oxopentanoic acid + L-Glutamate (R02199, EC 2.6.1.42). Catalysed by branched-chain amino acid aminotransferase: BCAT2.
* L-Glutamate <=> L-Glutamyl-tRNA(Glu). tRNA(Glu) + L-Glutamate + ATP <=> L-Glutamyl-tRNA(Glu) + Diphosphate + AMP (R05578, EC 6.1.1.17). Catalysed by glutamyl-tRNA synthetase: EARS2 (108392766); bifunctional glutamyl/prolyl-tRNA synthetase: 108387119.
* Riboflavin <=> FMN. ATP + Riboflavin <=> ADP + FMN (R00549, EC 2.7.1.26). Catalysed by riboflavin kinase: RFK (108399494).
* FMN <=> FAD. ATP + FMN <=> Diphosphate + FAD (R00161, EC 2.7.7.2). Catalysed by FAD synthetase: FLAD1 (108407293).
* 4-Hydroxybenzoate + all-trans-Polyprenyl diphosphate <=> 4-Hydroxy-3-polyprenylbenzoate. all-trans-Polyprenyl diphosphate + 4-Hydroxybenzoate <=> 4-Hydroxy-3-polyprenylbenzoate + Diphosphate (R05000, EC 2.5.1.39). Catalysed by 4-hydroxybenzoate polyprenyltransferase: COQ2 (108388166).
* 2-Methoxy-6-all-trans-polyprenyl-1,4-benzoquinol <=> 5-Methoxy-2-methyl-3-(all-trans-polyprenyl)benzene-1,4-diol. S-Adenosyl-L-methionine + 2-Methoxy-6-all-trans-polyprenyl-1,4-benzoquinol <=> S-Adenosyl-L-homocysteine + 5-Methoxy-2-methyl-3-(all-trans-polyprenyl)benzene-1,4-diol (R09737, EC 2.1.1.201). Catalysed by 2-methoxy-6-polyprenyl-1,4-benzoquinol methylase: COQ5 (108397698).
* 5-Methoxy-2-methyl-3-(all-trans-polyprenyl)benzene-1,4-diol <=> 3-Demethylubiquinol. 5-Methoxy-2-methyl-3-(all-trans-polyprenyl)benzene-1,4-diol + Reduced acceptor + Oxygen <=> 3-Demethylubiquinol + Acceptor + H2O (R12067, EC 1.14.99.60). Catalysed by 3-demethoxyubiquinol 3-hydroxylase: COQ7 (108393705).
* D-Fructose 6-phosphate <=> D-Mannose 6-phosphate. D-Mannose 6-phosphate <=> D-Fructose 6-phosphate (R00772, EC 5.3.1.8). Catalysed by mannose-6-phosphate isomerase: MPI (108402085).
* D-Mannose 6-phosphate <=> D-Mannose 1-phosphate (R01818, EC 5.4.2.8). Catalysed by phosphomannomutase: PMM2 (108398940), PMM1 (108399624), 118970195.
* D-Mannose 1-phosphate <=> GDP-mannose. GTP + D-Mannose 1-phosphate <=> Diphosphate + GDP-mannose (R00885, EC 2.7.7.13). Catalysed by mannose-1-phosphate guanylyltransferase: GMPPB (108393343), GMPPA (108396183).
* L-Galactose <=> L-Galactono-1,4-lactone. L-Galactose + NAD+ <=> L-Galactono-1,4-lactone + NADH + H+ (R07675, EC 1.1.1.122). Catalysed by D-threo-aldose 1-dehydrogenase: HSD17B14 (108400321).
* L-Methionine <=> S-Adenosyl-L-methionine. Orthophosphate + Diphosphate + S-Adenosyl-L-methionine <=> ATP + L-Methionine + H2O (R00177, EC 2.5.1.6). Catalysed by S-adenosylmethionine synthetase: MAT2B (108401275), MAT1A (108402123), MAT2A (108405891).
* L-Tryptophan <=> Tryptamine. L-Tryptophan <=> Tryptamine + CO2 (R00685, EC 4.1.1.105, 4.1.1.28). Catalysed by aromatic-L-amino-acid/L-tryptophan decarboxylase: DDC (108409738).
* Amylose <=> Starch (R02110, EC 2.4.1.18). Catalysed by 1,4-alpha-glucan branching enzyme: GBE1 (108396826).
* L-Aspartate <=> beta-Alanine. L-Aspartate <=> beta-Alanine + CO2 (R00489, EC 4.1.1.11, 4.1.1.15). Catalysed by glutamate decarboxylase: GAD1 (108400770), GAD2 (108403035); sulfinoalanine decarboxylase / aspartate 1-decarboxylase: GADL1 (108391857), CSAD (108405397).
* dTDP-glucose <=> dTDP-4-oxo-6-deoxy-D-glucose. dTDP-glucose <=> dTDP-4-oxo-6-deoxy-D-glucose + H2O (R06513, EC 4.2.1.46). Catalysed by dTDP-glucose 4,6-dehydratase: TGDS (108393067).
* Phenylpyruvate <=> L-Phenylalanine. L-Phenylalanine + 2-Oxoglutarate <=> Phenylpyruvate + L-Glutamate (R00694, EC 2.6.1.1, 2.6.1.5). Catalysed by tyrosine aminotransferase: TAT (108384045); aspartate aminotransferase, cytoplasmic: GOT1L1 (108409138), GOT1 (108410283); aspartate aminotransferase, mitochondrial: GOT2 (108390314).
* 24-Methylenecholesterol <=> 24-epi-Campesterol. 24-Methylenecholesterol + NADPH + H+ <=> 24-epi-Campesterol + NADP+ (R11096, EC 1.3.1.-). Catalysed by Delta24-sterol reductase: DHCR24.
* trans,trans-Farnesyl diphosphate <=> ditrans,polycis-Polyprenyl diphosphate. trans,trans-Farnesyl diphosphate + n Isopentenyl diphosphate <=> ditrans,polycis-Polyprenyl diphosphate + n Diphosphate (R05556, EC 2.5.1.87). Catalysed by ditrans,polycis-polyprenyl diphosphate synthase: DHDDS (108399008); dehydrodolichyl diphosphate syntase complex subunit NUS1: NUS1 (108390217).
* trans,trans-Farnesyl diphosphate <=> all-trans-Decaprenyl diphosphate. trans,trans-Farnesyl diphosphate + 7 Isopentenyl diphosphate <=> all-trans-Decaprenyl diphosphate + 7 Diphosphate (R09249, EC 2.5.1.91). Catalysed by decaprenyl-diphosphate synthase subunit 1: PDSS1 (108384396); decaprenyl-diphosphate synthase subunit 2: PDSS2 (108383683).
* trans,trans-Farnesyl diphosphate <=> S-Farnesyl protein. trans,trans-Farnesyl diphosphate + Protein-cysteine <=> S-Farnesyl protein + Diphosphate (R09844, EC 2.5.1.58). Catalysed by protein farnesyltransferase subunit beta: FNTB (108406933); protein farnesyltransferase/geranylgeranyltransferase type-1 subunit alpha: FNTA (108396030).
* S-Farnesyl protein <=> Protein C-terminal S-farnesyl-L-cysteine. S-Farnesyl protein + H2O <=> Protein C-terminal S-farnesyl-L-cysteine + Peptide (R09845, EC 3.4.24.84). Catalysed by STE24 endopeptidase: ZMPSTE24 (108404565); intramembrane prenyl-peptidase: RCE1 (108399819).
* Protein C-terminal S-farnesyl-L-cysteine <=> Protein C-terminal S-farnesyl-L-cysteine methyl ester. S-Adenosyl-L-methionine + Protein C-terminal S-farnesyl-L-cysteine <=> S-Adenosyl-L-homocysteine + Protein C-terminal S-farnesyl-L-cysteine methyl ester (R04496, EC 2.1.1.100). Catalysed by protein-S-isoprenylcysteine O-methyltransferase: ICMT (108393173).
* Farnesylcysteine <=> 2-trans,6-trans-Farnesal. Farnesylcysteine + Oxygen + H2O <=> 2-trans,6-trans-Farnesal + L-Cysteine + Hydrogen peroxide (R09562, EC 1.8.3.5, 1.8.3.6). Catalysed by prenylcysteine oxidase / farnesylcysteine lyase: PCYOX1 (108402540).
* Lanosterol <=> 4,4-Dimethyl-5alpha-cholesta-8,14,24-trien-3beta-ol. Lanosterol + 6 Reduced ferredoxin + 6 H+ + 3 Oxygen <=> 4,4-Dimethyl-5alpha-cholesta-8,14,24-trien-3beta-ol + Formate + 6 Oxidized ferredoxin + 4 H2O (R12323, EC 1.14.15.36). Catalysed by sterol 14alpha-demethylase: CYP51A1.
* Zymosterol <=> 5alpha-Cholest-8-en-3beta-ol. Zymosterol + NADPH + H+ <=> 5alpha-Cholest-8-en-3beta-ol + NADP+ (R07498, EC 1.3.1.72). Catalysed by Delta24-sterol reductase: DHCR24.
* Acyl-carrier protein + Malonyl-CoA <=> Malonyl-[acyl-carrier protein]. Malonyl-CoA + Acyl-carrier protein <=> CoA + Malonyl-[acyl-carrier protein] (R01626, EC 2.3.1.39). Catalysed by [acyl-carrier-protein] S-malonyltransferase: MCAT (108391223).
* Acetyl-CoA + Oxaloacetate <=> Citrate. ATP + Citrate + CoA <=> ADP + Orthophosphate + Acetyl-CoA + Oxaloacetate (R00352, EC 2.3.3.8). Catalysed by ATP citrate (pro-S)-lyase: ACLY (108397138).
* Acetyl-CoA <=> Malonyl-CoA. ATP + Acetyl-CoA + HCO3- <=> ADP + Orthophosphate + Malonyl-CoA (R00742, EC 6.4.1.2). Catalysed by acetyl-CoA carboxylase / biotin carboxylase 2: ACACB (108399878); acetyl-CoA carboxylase / biotin carboxylase 1: ACACA (108384622).
* Acetaldehyde <=> Acetate. Acetaldehyde + NAD+ + H2O <=> Acetate + NADH + H+ (R00710, EC 1.2.1.3). Catalysed by aldehyde dehydrogenase (NAD+): ALDH16A1 (108400301), ALDH2 (108406796), ALDH3A2 (108409202), ALDH1B1 (108410110); aldehyde dehydrogenase family 9 member A1: ALDH9A1 (108402717); aldehyde dehydrogenase family 7 member A1: ALDH7A1 (108401917).
* Acetate <=> Acetyl-CoA. ATP + Acetate + CoA <=> AMP + Diphosphate + Acetyl-CoA (R00235, EC 6.2.1.1). Catalysed by acetyl-CoA synthetase: ACSS1 (108390440), ACSS2 (108391254).
* Propanoyl-CoA + Acetyl-CoA <=> 2-Methylacetoacetyl-CoA. Propanoyl-CoA + Acetyl-CoA <=> CoA + 2-Methylacetoacetyl-CoA (R00927, EC 2.3.1.16). Catalysed by acetyl-CoA acyltransferase 2: ACAA2; acetyl-CoA acyltransferase: HADHB, 118966967; acetyl-CoA acyltransferase 1: ACAA1.
* cis-beta-D-Glucosyl-2-hydroxycinnamate <=> cis-2-Hydroxycinnamate. cis-beta-D-Glucosyl-2-hydroxycinnamate + H2O <=> cis-2-Hydroxycinnamate + D-Glucose (R04998, EC 3.2.1.21). Catalysed by beta-glucosidase: 108389137.
* Acetaldehyde <=> Acetate. Acetaldehyde + NADP+ + H2O <=> Acetate + NADPH + H+ (R00711, EC 1.2.1.5). Catalysed by aldehyde dehydrogenase (NAD(P)+): ALDH3B1 (108405835).
* Very-long-chain acyl-CoA + Malonyl-CoA <=> Very-long-chain 3-oxoacyl-CoA. Very-long-chain acyl-CoA + Malonyl-CoA <=> Very-long-chain 3-oxoacyl-CoA + CO2 + CoA (R10825, EC 2.3.1.199). Catalysed by elongation of very long chain fatty acids protein 6: ELOVL6 (108407032); elongation of very long chain fatty acids protein 2: ELOVL2 (108394296); elongation of very long chain fatty acids protein 5: ELOVL5 (108394961); elongation of very long chain fatty acids protein 1: ELOVL1 (108407025); elongation of very long chain fatty acids protein 3: ELOVL3 (108405923); elongation of very long chain fatty acids protein 4: ELOVL4 (108390554); elongation of very long chain fatty acids protein 7: ELOVL7 (108402547).
* Malonyl-CoA <=> Dodecanoyl-[acyl-carrier protein]. Malonyl-CoA + Acetyl-CoA <=> Dodecanoyl-[acyl-carrier protein] (R11671). Catalysed by [acyl-carrier-protein] S-malonyltransferase: MCAT.
* 4-Hydroxybenzoate + all-trans-Nonaprenyl diphosphate <=> 3-Nonaprenyl-4-hydroxybenzoate. all-trans-Nonaprenyl diphosphate + 4-Hydroxybenzoate <=> Diphosphate + 3-Nonaprenyl-4-hydroxybenzoate (R07273, EC 2.5.1.39). Catalysed by 4-hydroxybenzoate polyprenyltransferase: COQ2.
* (9Z,12Z,15Z)-Octadecatrienoic acid <=> Stearidonic acid. (9Z,12Z,15Z)-Octadecatrienoic acid + Reduced acceptor + Oxygen <=> Stearidonic acid + Acceptor + 2 H2O (R07861, EC 1.14.19.-). Catalysed by acyl-CoA 6-desaturase (Delta-6 desaturase): FADS2 (108407763).
* L-Aspartate <=> Oxaloacetate. L-Aspartate + 2-Oxoglutarate <=> Oxaloacetate + L-Glutamate (R00355, EC 2.6.1.1). Catalysed by aspartate aminotransferase, cytoplasmic: GOT1L1, GOT1; aspartate aminotransferase, mitochondrial: GOT2.
* Pyruvate <=> Phosphoenolpyruvate. ATP + Pyruvate <=> ADP + Phosphoenolpyruvate (R00200, EC 2.7.1.40). Catalysed by pyruvate kinase: PKM (108396911); pyruvate kinase isozymes R/L: PKLR (108407272).

The pathway described above: Biosynthesis of secondary metabolites - Manis javanica (Malayan pangolin)
KEGG pathway mjv01110
Class: Pathway map
